LPL_RA5 (Devlin-Moyer/macaw): Nitrogen metabolism
Organism: Lactiplantibacillus plantarum WCFS1
5 reactions and 17 genes.

- 2 H2O + 3 NAD+ + Ammonia -> 3 NADH + 3 H+ + Nitrite in the system. ammonia:NAD+ oxidoreductase (EC 1.7.1.4, 1.7.1.15), encoded by lp_1925 or lp_3449 or lp_0766 or lp_1941 or lp_2544 or lp_0760 or lp_1445.
- H2O + Acceptor + Nitrite <-> Reduced acceptor + Nitrate in the system. nitrite:acceptor oxidoreductase (EC 1.7.99.4), encoded by lp_0766 or lp_1497 or lp_1498 or lp_1500.
- Nitrate + Hydroquinone (C15603) <-> H2O + Nitrite + Quinone in the system. nitrite:quinone oxidoreductase (EC 1.7.5.1), encoded by lp_1497 or lp_1498 or lp_1500.
- ADP + Carbamoyl phosphate -> ATP + Carbamate in the system. ATP:carbamate phosphotransferase (EC 2.7.2.2, 6.3.5.5), encoded by lp_2700 or lp_0526 or lp_1784 or lp_2701 or lp_0527 or lp_1783.
- H2O + CO2 -> H+ + HCO3- in the system. carbonate hydro-lyase (carbon-dioxide-forming) (EC 4.2.1.1), encoded by lp_2736.